starch biosynthesis in Bifidobacterium animalis
Subsystem of YL2 (AGStecher/OMM12-Resource), a genome-scale metabolic model of Bifidobacterium animalis. It holds 13 reactions and 6 genes.

reaction | equation | compartment | EC | gene rule | PMID
rxn00695_c0: ATP:alpha-D-glucose-1-phosphate adenylyltransferase | ATP + Glucose-1-phosphate ⇌ PPi + ADPglucose | cytosol | 2.7.7.27 | QQQ90098_1 | -
rxn00704_c0: alpha-D-Glucose 1-phosphate 1,6-phosphomutase | Glucose-1-phosphate ⇌ D-glucose-6-phosphate | cytosol | 5.4.2.2, 2.7.5.1 | QQQ90512_1 | -
rxn00558_c0: D-glucose-6-phosphate aldose-ketose-isomerase | D-glucose-6-phosphate ⇌ D-fructose-6-phosphate | cytosol | 5.3.1.9 | QQQ90637_1 | -
rxn02380_c0: beta-D-Glucose 6-phosphate ketol-isomerase | beta-D-Glucose 6-phosphate ⇌ D-fructose-6-phosphate | cytosol | 5.3.1.9 | QQQ90637_1 | -
rxn01977_c0: alpha-D-Glucose 6-phosphate ketol-isomerase | D-glucose-6-phosphate ⇌ beta-D-Glucose 6-phosphate | cytosol | 5.3.1.9 | QQQ90637_1 | -
rxn12204_c0: alpha-D-glucose 1,6-phosphomutase | Glucose-1-phosphate ⇌ beta-D-Glucose 6-phosphate | cytosol | 5.4.2.2, 2.7.5.1 | QQQ90512_1 | -
rxn00778_c0: D-Ribose 1,5-phosphomutase | Ribose 1-phosphate ⇌ ribose-5-phosphate | cytosol | 5.4.2.2, 2.7.5.1 | QQQ90512_1 | -
rxn02379_c0: alpha-D-Hexose 1-phosphate 1,6-phosphomutase | alpha-D-Hexose 1-phosphate ⇌ alpha-D-Hexose 6-phosphate | cytosol | 5.4.2.2, 2.7.5.1 | QQQ90512_1 | -
rxn08605_c0: 1,4-alpha-glucan branching enzyme (glycogen -> bglycogen) | branching glycogen → Glycogen | cytosol | 2.4.1.18 | QQQ90042_1 | -
rxn09399_c0: 1,4-alpha-glucan branching enzyme | Amylose ⇌ Glycogen | cytosol | 2.4.1.18 | QQQ90042_1 | -
rxn15115_c0: D-Ribose 1,5-phosphomutase | Ribose 1-phosphate ⇌ alpha-D-Ribose 5-phosphate | cytosol | 5.4.2.2, 2.7.5.1 | QQQ90512_1 | -
rxn15364_c0: alpha-D-Glucose 6-phosphate ketol-isomerase | 6-O-phosphonato-alpha-D-glucopyranose ⇌ 6-O-phosphonato-beta-D-fructofuranose | cytosol | 5.3.1.9 | QQQ90637_1 | -
rxn90123_c0: debranching enzyme, glycogen α-1,6-glucanohydrolase | H2O + Glycogen → Maltose + Amylotriose | extracellular space | 3.2.1.68 | QQQ90560_1 or QQQ91089_1 | -